Lipopolysaccharide biosynthesis - Shewanella baltica OS117
KEGG pathway sbs00540
Organism: Shewanella baltica OS117 (Prokaryotes > Bacteria > other Gammaproteobacteria > Shewanella)
Genes are placed on KEGG's reference pathway by orthology. The organism may not use every step.
Only part of this genome's gene assignments is listed here.
Class: Metabolism > Glycan biosynthesis and metabolism

Lipopolysaccharide (LPS) is the major component of the outer membrane of Gram-negative bacteria consisting of three domains: a hydrophobic anchor called lipid A, a non-repeating core oligosaccharide (OS) and a repetitive glycan polymer called O-antigen or O-polysaccharide (O-PS). The enzymes for the biosynthesis of lipid A are well conserved among Gram-negative bacterial species. The core OS connecting lipid A with O-antigen is divided into inner and outer parts. Five core types, K-12 and R1-R4, are identified in Escherichia coli, with the common inner part composed of Kdo (ketodeoxyoctulosonic acid) and Hep (heptose) residues and the outer part made of various sugar residues. O-antigen is the most variable part used for serotyping of pathogenic Escherichia coli, where about 170 types are known. All three domains are involved in toxicity, pathogenicity, antimicrobial resistance and other activities.

KDO2-lipid A biosynthesis, Raetz pathway, LpxL-LpxM type (module M00060, complete in this genome):
(1) UDP-N-acetyl-alpha-D-glucosamine => UDP-3-O-(3-hydroxytetradecanoyl)-N-acetylglucosamine. (3R)-3-Hydroxytetradecanoyl-[acyl-carrier protein] + UDP-N-acetyl-alpha-D-glucosamine <=> Acyl-carrier protein + UDP-3-O-(3-hydroxytetradecanoyl)-N-acetylglucosamine (R04567, EC 2.3.1.129). Catalysed by UDP-N-acetylglucosamine acyltransferase: Sbal117_1571.
(2) UDP-3-O-(3-hydroxytetradecanoyl)-N-acetylglucosamine => UDP-3-O-(3-hydroxytetradecanoyl)-D-glucosamine. UDP-3-O-(3-hydroxytetradecanoyl)-N-acetylglucosamine + H2O <=> UDP-3-O-(3-hydroxytetradecanoyl)-D-glucosamine + Acetate (R04587, EC 3.5.1.108). Catalysed by UDP-3-O-[3-hydroxymyristoyl] N-acetylglucosamine deacetylase: Sbal117_0510.
(3) UDP-3-O-(3-hydroxytetradecanoyl)-D-glucosamine => UDP-2,3-bis(3-hydroxytetradecanoyl)glucosamine. UDP-3-O-(3-hydroxytetradecanoyl)-D-glucosamine + (3R)-3-Hydroxytetradecanoyl-[acyl-carrier protein] <=> UDP-2,3-bis(3-hydroxytetradecanoyl)glucosamine + Acyl-carrier protein (R04550, EC 2.3.1.191). Catalysed by UDP-3-O-[3-hydroxymyristoyl] glucosamine N-acyltransferase: Sbal117_1569.
(4) UDP-2,3-bis(3-hydroxytetradecanoyl)glucosamine => Lipid X. UDP-2,3-bis(3-hydroxytetradecanoyl)glucosamine + H2O <=> UMP + Lipid X (R04549, EC 3.6.1.54). Catalysed by UDP-2,3-diacylglucosamine hydrolase: Sbal117_1712.
(5) UDP-2,3-bis(3-hydroxytetradecanoyl)glucosamine + Lipid X => Lipid A disaccharide. UDP-2,3-bis(3-hydroxytetradecanoyl)glucosamine + Lipid X <=> UDP + Lipid A disaccharide (R04606, EC 2.4.1.182). Catalysed by lipid-A-disaccharide synthase: Sbal117_1572.
(6) Lipid A disaccharide => 2,3,2'3'-Tetrakis(3-hydroxytetradecanoyl)-D-glucosaminyl-1,6-beta-D-glucosamine 1,4'-bisphosphate. ATP + Lipid A disaccharide <=> ADP + 2,3,2'3'-Tetrakis(3-hydroxytetradecanoyl)-D-glucosaminyl-1,6-beta-D-glucosamine 1,4'-bisphosphate (R04657, EC 2.7.1.130). Catalysed by tetraacyldisaccharide 4'-kinase: Sbal117_1797.
(7) 2,3,2'3'-Tetrakis(3-hydroxytetradecanoyl)-D-glucosaminyl-1,6-beta-D-glucosamine 1,4'-bisphosphate => 3-Deoxy-D-manno-octulosonyl-lipid IV(A). 2,3,2'3'-Tetrakis(3-hydroxytetradecanoyl)-D-glucosaminyl-1,6-beta-D-glucosamine 1,4'-bisphosphate + CMP-3-deoxy-D-manno-octulosonate <=> 3-Deoxy-D-manno-octulosonyl-lipid IV(A) + CMP (R04658, EC 2.4.99.12). Catalysed by 3-deoxy-D-manno-octulosonic-acid transferase: Sbal117_0060.
(8) 3-Deoxy-D-manno-octulosonyl-lipid IV(A) => KDO2-lipid IVA. 3-Deoxy-D-manno-octulosonyl-lipid IV(A) + CMP-3-deoxy-D-manno-octulosonate <=> KDO2-lipid IVA + CMP (R05074, EC 2.4.99.13). Catalysed by 3-deoxy-D-manno-octulosonic-acid transferase: Sbal117_0060.
(9) KDO2-lipid IVA => Lauroyl-KDO2-lipid IV(A). Dodecanoyl-[acyl-carrier protein] + KDO2-lipid IVA <=> Lauroyl-KDO2-lipid IV(A) + Acyl-carrier protein (R05146, EC 2.3.1.241). Catalysed by Kdo2-lipid IVA lauroyltransferase/acyltransferase: Sbal117_3565.
(10) Lauroyl-KDO2-lipid IV(A) => KDO2-lipid A. Tetradecanoyl-[acp] + Lauroyl-KDO2-lipid IV(A) <=> KDO2-lipid A + Acyl-carrier protein (R05075, EC 2.3.1.243). Catalysed by lauroyl-Kdo2-lipid IVA myristoyltransferase: Sbal117_1994.

Further reactions:
  1-Dephospho-KDO2-lipid A => 1-PEtN-KDO2-lipid A. Phosphatidylethanolamine + 1-Dephospho-KDO2-lipid A <=> Diacylglycerol + 1-PEtN-KDO2-lipid A (R12202, EC 2.7.8.43). Catalysed by lipid A ethanolaminephosphotransferase: Sbal117_2191.
  3-Deoxy-D-manno-octulosonyl-lipid IV(A) => 4-O-Phospho-alpha-Kdo-(2->6)-lipid IVA. 3-Deoxy-D-manno-octulosonyl-lipid IV(A) + ATP <=> 4-O-Phospho-alpha-Kdo-(2->6)-lipid IVA + ADP (R09767, EC 2.7.1.166). Catalysed by 3-deoxy-D-manno-octulosonic acid kinase: Sbal117_0061.
  (9Z)-Hexadec-9-enoyl-KDO2-lipid IV(A) => Palmitoleoyl-myristoyl-KDO2-lipid A. Tetradecanoyl-[acp] + (9Z)-Hexadec-9-enoyl-KDO2-lipid IV(A) <=> Palmitoleoyl-myristoyl-KDO2-lipid A + Acyl-carrier protein (R12197, EC 2.3.1.243). Catalysed by lauroyl-Kdo2-lipid IVA myristoyltransferase: Sbal117_1994.
  KDO2-lipid A => KDO2-lipid A 1-(2-aminoethyl diphosphate). Phosphatidylethanolamine + KDO2-lipid A <=> Diacylglycerol + KDO2-lipid A 1-(2-aminoethyl diphosphate) (R11555, EC 2.7.8.43). Catalysed by lipid A ethanolaminephosphotransferase: Sbal117_2191.
  KDO2-lipid A 1-(2-aminoethyl diphosphate) => KDO2-lipid A 1,4'-bis(2-aminoethyl diphosphate). Phosphatidylethanolamine + KDO2-lipid A 1-(2-aminoethyl diphosphate) <=> Diacylglycerol + KDO2-lipid A 1,4'-bis(2-aminoethyl diphosphate) (R11557, EC 2.7.8.43). Catalysed by lipid A ethanolaminephosphotransferase: Sbal117_2191.
  Octadecanoyl-[acyl-carrier protein] + H. pylori KDO2-lipid IVA <=> Stearoyl-KDO2-lipid IVA + Acyl-carrier protein (R12193, EC 2.3.1.-). Catalysed by Kdo2-lipid IVA lauroyltransferase/acyltransferase: Sbal117_3565.
  3-Deoxy-D-manno-octulosonyl-lipid IV(A) + CMP-3-deoxy-D-manno-octulosonate <=> Di[3-deoxy-D-manno-octulosonyl]-lipid IV(A) + CMP (R06285, EC 2.4.99.13). Catalysed by 3-deoxy-D-manno-octulosonic-acid transferase: Sbal117_0060.

Modules complete in this genome:
  KDO2-lipid A biosynthesis, Raetz pathway, LpxL-LpxM type (M00060)
